modelSCE_Inulinase (edkerk/pcSecYeastSpecies): Transport (part 21 of 40)
Organism: Saccharomyces cerevisiae S288C
9745 reactions and 290 genes.
The model file names no subsystems; reactions are grouped by the subsystem or pathway that their identifiers have in BiGG, VMH, KEGG or MetaCyc, so a group may be only a fragment of its pathway.

5090. YGR020C_Survaliancecplx formation of misfoled protein_Yos9p_Hrd1p_Hrd3p
   8 Ubiquitin_for_Transfer [cytoplasm] + YGR020C_misf_G5 [endoplasmic reticulum] -> 8 Ubiquitin [cytoplasm] + YGR020C_misf_G6 [cytoplasm]

5091. YGR020C_COPII_common_ERGLA_Sec12p_Sar1p_Sec23p_Sec24p_Erv29p COPII formation
   YGR020C_COP_coated [endoplasmic reticulum] -> YGR020C_COP_coated [cytoplasm]

5092. YGR020C_COPII_common_ERGLA_Ypt1p_Uso1p_bug1p_Bet3p_Bet5p_Trs20p_Trs23p_Trs31p_Trs33p COPII fusion
   H2O [cytoplasm] + GTP [cytoplasm] + YGR020C_COP_coated [cytoplasm] -> H+ [cytoplasm] + phosphate [cytoplasm] + GDP [cytoplasm] + YGR020C [Golgi]

5093. YGR020C mature CPYI Gga1p Gga2p Arf1p Apl4p Apl2p Apm1p Aps1p Chc1p Clc1p Pep12p Vps45p Vps5p Swa2p
   4 H2O [cytoplasm] + 4 GTP [cytoplasm] + YGR020C_mature [Golgi] -> 4 H+ [cytoplasm] + 4 phosphate [cytoplasm] + 4 GDP [cytoplasm] + YGR020C_mature_CPY_G1 [vacuole]

5094. YGR020C mature CPYII Vps4p Vps27p Apl6p Aps3p Apm3p Apl5p Vam3p
   H2O [cytoplasm] + ATP [cytoplasm] + YGR020C_mature_CPY_G1 [vacuole] -> H+ [cytoplasm] + phosphate [cytoplasm] + ADP [cytoplasm] + YGR020C_folding [vacuole]

5095. YGR032W_Post_translation_PSTA_sec_BIP_NEFS_complex
   47 H2O [cytoplasm] + 47 ATP [cytoplasm] + YGR032W_translocate_3 [cytoplasm] -> 47 H+ [cytoplasm] + 47 phosphate [cytoplasm] + 47 ADP [cytoplasm] + YGR032W [endoplasmic reticulum]

5096. YGR032W_Survaliancecplx formation of misfoled protein_Yos9p_Hrd1p_Hrd3p
   8 Ubiquitin_for_Transfer [cytoplasm] + YGR032W_misf_G5 [endoplasmic reticulum] -> 8 Ubiquitin [cytoplasm] + YGR032W_misf_G6 [cytoplasm]

5097. YGR032W_COPII_common_ERGLA_Sec12p_Sar1p_Sec23p_Sec24p_Erv29p COPII formation
   YGR032W_COP_coated [endoplasmic reticulum] -> YGR032W_COP_coated [cytoplasm]

5098. YGR032W_COPII_common_ERGLA_Ypt1p_Uso1p_bug1p_Bet3p_Bet5p_Trs20p_Trs23p_Trs31p_Trs33p COPII fusion
   H2O [cytoplasm] + GTP [cytoplasm] + YGR032W_COP_coated [cytoplasm] -> H+ [cytoplasm] + phosphate [cytoplasm] + GDP [cytoplasm] + YGR032W [Golgi]

5099. YGR032W mature LDSV Arf1p Sec3p Sec5p Sec6p Sec8p Sec10p Sec15p Exo70p Exo84p Sec4p Chc1p Clc1p
   H2O [cytoplasm] + GTP [cytoplasm] + YGR032W_mature [Golgi] -> H+ [cytoplasm] + phosphate [cytoplasm] + GDP [cytoplasm] + YGR032W_folding [cell envelope]

5100. r_0005_1_complex_formation
   YGR032W_folding [cell envelope] -> r_0005_1_complex [cytoplasm]

5101. YGR036C_Post_translation_PSTA_sec_BIP_NEFS_complex
   6 H2O [cytoplasm] + 6 ATP [cytoplasm] + YGR036C_translocate_3 [cytoplasm] -> 6 H+ [cytoplasm] + 6 phosphate [cytoplasm] + 6 ADP [cytoplasm] + YGR036C [endoplasmic reticulum]

5102. YGR036C_ERADM_sec_Sbh1p_Sss1p_Ssh1p_Cdc48p_Ubx2p_Ufd1p_Npl4p_complex
   8 Ubiquitin_for_Transfer [cytoplasm] + YGR036C_misf_G5 [endoplasmic reticulum] -> 8 Ubiquitin [cytoplasm] + YGR036C_misf_G6 [cytoplasm]

5103. YGR036C_COPII_common_ERGLA_Sec12p_Sar1p_Sec23p_Sec24p_Erv29p COPII formation
   YGR036C_COP_coated [endoplasmic reticulum] -> YGR036C_COP_coated [cytoplasm]

5104. YGR036C_COPII_common_ERGLA_Ypt1p_Uso1p_bug1p_Bet3p_Bet5p_Trs20p_Trs23p_Trs31p_Trs33p COPII fusion
   H2O [cytoplasm] + GTP [cytoplasm] + YGR036C_COP_coated [cytoplasm] -> H+ [cytoplasm] + phosphate [cytoplasm] + GDP [cytoplasm] + YGR036C [Golgi]

5105. YGR036C mature GLER COPI formation Arf1p Gea1p Gea2p Rer1p Erd2p Cop1p Sec26p Sec27p Sec21p Ret2p Sec28p Ret3p
   2 H2O [cytoplasm] + 2 GTP [cytoplasm] + YGR036C_mature [Golgi] -> 2 H+ [cytoplasm] + 2 phosphate [cytoplasm] + 2 GDP [cytoplasm] + YGR036C_mature_COPI_G1 [cytoplasm]

5106. YGR036C mature GLER COPI uncoating and fission Rer1p Ret2p Cop1p Sec27p Sec21p Bet1p
   YGR036C_mature_COPI_G1 [cytoplasm] -> YGR036C_mature [endoplasmic reticulum]

5107. YGR036C_mature_GLER3_final demand
   YGR036C_mature [endoplasmic reticulum] -> YGR036C_folding [endoplasmic reticulum membrane]

5108. r_4250_fwd_complex_formation
   YGR036C_folding [endoplasmic reticulum membrane] -> r_4250_fwd_complex [cytoplasm]

5109. r_4250_rvs_complex_formation
   YGR036C_folding [endoplasmic reticulum membrane] -> r_4250_rvs_complex [cytoplasm]

5110. r_4691_complex_formation
   YGR036C_folding [endoplasmic reticulum membrane] -> r_4691_complex [cytoplasm]

5111. Importing YGR043C into n
   YGR043C_peptide [cytoplasm] -> YGR043C_peptide [nucleus]

5112. export YGR043C subunit from n
   YGR043C_subunit [nucleus] -> YGR043C_subunit [cytoplasm]

5113. Importing YGR046W into m
   YGR046W_peptide [cytoplasm] -> YGR046W_peptide [mitochondrion]

5114. export YGR046W subunit from m
   YGR046W_subunit [mitochondrion] -> YGR046W_subunit [cytoplasm]

5115. YGR055W_Post_translation_PSTA_sec_BIP_NEFS_complex
   14 H2O [cytoplasm] + 14 ATP [cytoplasm] + YGR055W_translocate_3 [cytoplasm] -> 14 H+ [cytoplasm] + 14 phosphate [cytoplasm] + 14 ADP [cytoplasm] + YGR055W [endoplasmic reticulum]

5116. YGR055W_Survaliancecplx formation of misfoled protein_Yos9p_Hrd1p_Hrd3p
   8 Ubiquitin_for_Transfer [cytoplasm] + YGR055W_misf_G5 [endoplasmic reticulum] -> 8 Ubiquitin [cytoplasm] + YGR055W_misf_G6 [cytoplasm]

5117. YGR055W_COPII_common_ERGLA_Sec12p_Sar1p_Sec23p_Sec24p_Erv29p COPII formation
   YGR055W_COP_coated [endoplasmic reticulum] -> YGR055W_COP_coated [cytoplasm]

5118. YGR055W_COPII_common_ERGLA_Ypt1p_Uso1p_bug1p_Bet3p_Bet5p_Trs20p_Trs23p_Trs31p_Trs33p COPII fusion
   H2O [cytoplasm] + GTP [cytoplasm] + YGR055W_COP_coated [cytoplasm] -> H+ [cytoplasm] + phosphate [cytoplasm] + GDP [cytoplasm] + YGR055W [Golgi]

5119. YGR055W mature LDSV Arf1p Sec3p Sec5p Sec6p Sec8p Sec10p Sec15p Exo70p Exo84p Sec4p Chc1p Clc1p
   H2O [cytoplasm] + GTP [cytoplasm] + YGR055W_mature [Golgi] -> H+ [cytoplasm] + phosphate [cytoplasm] + GDP [cytoplasm] + YGR055W_folding [cell envelope]

5120. r_1214_5_fwd_complex_formation
   YGR055W_folding [cell envelope] -> r_1214_5_fwd_complex [cytoplasm]

5121. r_1214_5_rvs_complex_formation
   YGR055W_folding [cell envelope] -> r_1214_5_rvs_complex [cytoplasm]

5122. YGR060W Signal peptidase
   H2O [cytoplasm] + YGR060W_translocate_3 [cytoplasm] -> YGR060W [endoplasmic reticulum] + YGR060W_sp [endoplasmic reticulum]

5123. YGR060W_export sp to cytosol
   YGR060W_sp [endoplasmic reticulum] -> YGR060W_sp [cytoplasm]

5124. YGR060W_Survaliancecplx formation of misfoled protein_Yos9p_Hrd1p_Hrd3p
   8 Ubiquitin_for_Transfer [cytoplasm] + YGR060W_misf_G5 [endoplasmic reticulum] -> 8 Ubiquitin [cytoplasm] + YGR060W_misf_G6 [cytoplasm]

5125. YGR060W_COPII_common_ERGLA_Sec12p_Sar1p_Sec23p_Sec24p_Erv29p COPII formation
   YGR060W_COP_coated [endoplasmic reticulum] -> YGR060W_COP_coated [cytoplasm]

5126. YGR060W_COPII_common_ERGLA_Ypt1p_Uso1p_bug1p_Bet3p_Bet5p_Trs20p_Trs23p_Trs31p_Trs33p COPII fusion
   H2O [cytoplasm] + GTP [cytoplasm] + YGR060W_COP_coated [cytoplasm] -> H+ [cytoplasm] + phosphate [cytoplasm] + GDP [cytoplasm] + YGR060W [Golgi]

5127. YGR060W mature LDSV Arf1p Sec3p Sec5p Sec6p Sec8p Sec10p Sec15p Exo70p Exo84p Sec4p Chc1p Clc1p
   H2O [cytoplasm] + GTP [cytoplasm] + YGR060W_mature [Golgi] -> H+ [cytoplasm] + phosphate [cytoplasm] + GDP [cytoplasm] + YGR060W_folding [cell envelope]

5128. r_0238_complex_formation
   YGR060W_folding [cell envelope] -> r_0238_complex [cytoplasm]

5129. r_0239_complex_formation
   YGR060W_folding [cell envelope] -> r_0239_complex [cytoplasm]

5130. r_0240_complex_formation
   YGR060W_folding [cell envelope] -> r_0240_complex [cytoplasm]

5131. r_0241_complex_formation
   YGR060W_folding [cell envelope] -> r_0241_complex [cytoplasm]

5132. Importing YGR062C into m
   YGR062C_peptide [cytoplasm] -> YGR062C_peptide [mitochondrion]

5133. export YGR062C subunit from m
   YGR062C_subunit [mitochondrion] -> YGR062C_subunit [cytoplasm]

5134. YGR065C_Post_translation_PSTA_sec_BIP_NEFS_complex
   15 H2O [cytoplasm] + 15 ATP [cytoplasm] + YGR065C_translocate_3 [cytoplasm] -> 15 H+ [cytoplasm] + 15 phosphate [cytoplasm] + 15 ADP [cytoplasm] + YGR065C [endoplasmic reticulum]

5135. YGR065C_Survaliancecplx formation of misfoled protein_Yos9p_Hrd1p_Hrd3p
   8 Ubiquitin_for_Transfer [cytoplasm] + YGR065C_misf_G5 [endoplasmic reticulum] -> 8 Ubiquitin [cytoplasm] + YGR065C_misf_G6 [cytoplasm]

5136. YGR065C_COPII_common_ERGLA_Sec12p_Sar1p_Sec23p_Sec24p_Erv29p COPII formation
   YGR065C_COP_coated [endoplasmic reticulum] -> YGR065C_COP_coated [cytoplasm]

5137. YGR065C_COPII_common_ERGLA_Ypt1p_Uso1p_bug1p_Bet3p_Bet5p_Trs20p_Trs23p_Trs31p_Trs33p COPII fusion
   H2O [cytoplasm] + GTP [cytoplasm] + YGR065C_COP_coated [cytoplasm] -> H+ [cytoplasm] + phosphate [cytoplasm] + GDP [cytoplasm] + YGR065C [Golgi]

5138. YGR065C mature LDSV Arf1p Sec3p Sec5p Sec6p Sec8p Sec10p Sec15p Exo70p Exo84p Sec4p Chc1p Clc1p
   H2O [cytoplasm] + GTP [cytoplasm] + YGR065C_mature [Golgi] -> H+ [cytoplasm] + phosphate [cytoplasm] + GDP [cytoplasm] + YGR065C_folding [cell envelope]

5139. r_1119_complex_formation
   YGR065C_folding [cell envelope] -> r_1119_complex [cytoplasm]

5140. Importing YGR096W into m
   YGR096W_peptide [cytoplasm] -> YGR096W_peptide [mitochondrion]

5141. export YGR096W subunit from m
   YGR096W_subunit [mitochondrion] -> YGR096W_subunit [cytoplasm]

5142. Importing YGR110W into m
   YGR110W_peptide [cytoplasm] -> YGR110W_peptide [mitochondrion]

5143. export YGR110W subunit from m
   YGR110W_subunit [mitochondrion] -> YGR110W_subunit [cytoplasm]

5144. YGR121C Signal peptidase
   H2O [cytoplasm] + YGR121C_translocate_3 [cytoplasm] -> YGR121C [endoplasmic reticulum] + YGR121C_sp [endoplasmic reticulum]

5145. YGR121C_export sp to cytosol
   YGR121C_sp [endoplasmic reticulum] -> YGR121C_sp [cytoplasm]

5146. YGR121C_Survaliancecplx formation of misfoled protein_Yos9p_Hrd1p_Hrd3p
   8 Ubiquitin_for_Transfer [cytoplasm] + YGR121C_misf_G5 [endoplasmic reticulum] -> 8 Ubiquitin [cytoplasm] + YGR121C_misf_G6 [cytoplasm]

5147. YGR121C_COPII_common_ERGLA_Sec12p_Sar1p_Sec23p_Sec24p_Erv29p COPII formation
   YGR121C_COP_coated [endoplasmic reticulum] -> YGR121C_COP_coated [cytoplasm]

5148. YGR121C_COPII_common_ERGLA_Ypt1p_Uso1p_bug1p_Bet3p_Bet5p_Trs20p_Trs23p_Trs31p_Trs33p COPII fusion
   H2O [cytoplasm] + GTP [cytoplasm] + YGR121C_COP_coated [cytoplasm] -> H+ [cytoplasm] + phosphate [cytoplasm] + GDP [cytoplasm] + YGR121C [Golgi]

5149. YGR121C mature LDSV Arf1p Sec3p Sec5p Sec6p Sec8p Sec10p Sec15p Exo70p Exo84p Sec4p Chc1p Clc1p
   H2O [cytoplasm] + GTP [cytoplasm] + YGR121C_mature [Golgi] -> H+ [cytoplasm] + phosphate [cytoplasm] + GDP [cytoplasm] + YGR121C_folding [cell envelope]

5150. r_1115_2_fwd_complex_formation
   YGR121C_folding [cell envelope] -> r_1115_2_fwd_complex [cytoplasm]

5151. r_1115_2_rvs_complex_formation
   YGR121C_folding [cell envelope] -> r_1115_2_rvs_complex [cytoplasm]

5152. YGR138C_Post_translation_PSTA_sec_BIP_NEFS_complex
   15 H2O [cytoplasm] + 15 ATP [cytoplasm] + YGR138C_translocate_3 [cytoplasm] -> 15 H+ [cytoplasm] + 15 phosphate [cytoplasm] + 15 ADP [cytoplasm] + YGR138C [endoplasmic reticulum]

5153. YGR138C_Survaliancecplx formation of misfoled protein_Yos9p_Hrd1p_Hrd3p
   8 Ubiquitin_for_Transfer [cytoplasm] + YGR138C_misf_G5 [endoplasmic reticulum] -> 8 Ubiquitin [cytoplasm] + YGR138C_misf_G6 [cytoplasm]

5154. YGR138C_COPII_common_ERGLA_Sec12p_Sar1p_Sec23p_Sec24p_Erv29p COPII formation
   YGR138C_COP_coated [endoplasmic reticulum] -> YGR138C_COP_coated [cytoplasm]

5155. YGR138C_COPII_common_ERGLA_Ypt1p_Uso1p_bug1p_Bet3p_Bet5p_Trs20p_Trs23p_Trs31p_Trs33p COPII fusion
   H2O [cytoplasm] + GTP [cytoplasm] + YGR138C_COP_coated [cytoplasm] -> H+ [cytoplasm] + phosphate [cytoplasm] + GDP [cytoplasm] + YGR138C [Golgi]

5156. YGR138C mature LDSV Arf1p Sec3p Sec5p Sec6p Sec8p Sec10p Sec15p Exo70p Exo84p Sec4p Chc1p Clc1p
   H2O [cytoplasm] + GTP [cytoplasm] + YGR138C_mature [Golgi] -> H+ [cytoplasm] + phosphate [cytoplasm] + GDP [cytoplasm] + YGR138C_folding [cell envelope]

5157. r_1262_1_fwd_complex_formation
   YGR138C_folding [cell envelope] -> r_1262_1_fwd_complex [cytoplasm]

5158. r_1262_1_rvs_complex_formation
   YGR138C_folding [cell envelope] -> r_1262_1_rvs_complex [cytoplasm]

5159. r_1263_1_fwd_complex_formation
   YGR138C_folding [cell envelope] -> r_1263_1_fwd_complex [cytoplasm]

5160. r_1263_1_rvs_complex_formation
   YGR138C_folding [cell envelope] -> r_1263_1_rvs_complex [cytoplasm]

5161. YGR143W Signal peptidase
   H2O [cytoplasm] + YGR143W_translocate_3 [cytoplasm] -> YGR143W [endoplasmic reticulum] + YGR143W_sp [endoplasmic reticulum]

5162. YGR143W_export sp to cytosol
   YGR143W_sp [endoplasmic reticulum] -> YGR143W_sp [cytoplasm]

5163. YGR143W_M9_Survaliancecplx formation of misfoled protein_Yos9p_Hrd1p_Hrd3p
   8 Ubiquitin_for_Transfer [cytoplasm] + YGR143W_M9_misf_G5 [endoplasmic reticulum] -> 8 Ubiquitin [cytoplasm] + YGR143W_M9_misf_G6 [cytoplasm]

5164. YGR143W M9 ERAD sec Dsk2p Rad23p Png1p Uba1p complex
   YGR143W_M9_misf_G6 [cytoplasm] -> 12 N-acetyl-alpha-D-glucosamine 1-phosphate [cytoplasm] + 42 D-mannose [endoplasmic reticulum] + YGR143W_misfolding [cytoplasm]

5165. YGR143W_M8_COPII_common_ERGLA_Sec12p_Sar1p_Sec23p_Sec24p_Erv29p COPII formation
   YGR143W_M8_COP_coated [endoplasmic reticulum] -> YGR143W_M8_COP_coated [cytoplasm]

5166. YGR143W_M8_COPII_common_ERGLA_Ypt1p_Uso1p_bug1p_Bet3p_Bet5p_Trs20p_Trs23p_Trs31p_Trs33p COPII fusion
   H2O [cytoplasm] + GTP [cytoplasm] + YGR143W_M8_COP_coated [cytoplasm] -> H+ [cytoplasm] + phosphate [cytoplasm] + GDP [cytoplasm] + YGR143W_M8 [Golgi]

5167. YGR143W M8 GNG G4 mature LDSV Arf1p Sec3p Sec5p Sec6p Sec8p Sec10p Sec15p Exo70p Exo84p Sec4p Chc1p Clc1p
   H2O [cytoplasm] + GTP [cytoplasm] + YGR143W_M8_GNG_G4_mature [Golgi] -> H+ [cytoplasm] + phosphate [cytoplasm] + GDP [cytoplasm] + YGR143W_folding [cell envelope]

5168. r_0006_1_complex_formation
   YGR143W_folding [cell envelope] -> r_0006_1_complex [cytoplasm]

5169. Importing YGR144W into n
   YGR144W_peptide [cytoplasm] -> YGR144W_peptide [nucleus]

5170. export YGR144W subunit from n
   YGR144W_subunit [nucleus] -> YGR144W_subunit [cytoplasm]

5171. Importing YGR154C into p
   YGR154C_peptide [cytoplasm] -> YGR154C_peptide [peroxisome]

5172. export YGR154C subunit from p
   YGR154C_subunit [peroxisome] -> YGR154C_subunit [cytoplasm]

5173. YGR157W_Post_translation_PSTA_sec_BIP_NEFS_complex
   22 H2O [cytoplasm] + 22 ATP [cytoplasm] + YGR157W_translocate_3 [cytoplasm] -> 22 H+ [cytoplasm] + 22 phosphate [cytoplasm] + 22 ADP [cytoplasm] + YGR157W [endoplasmic reticulum]

5174. YGR157W_Survaliancecplx formation of misfoled protein_Yos9p_Hrd1p_Hrd3p
   8 Ubiquitin_for_Transfer [cytoplasm] + YGR157W_misf_G5 [endoplasmic reticulum] -> 8 Ubiquitin [cytoplasm] + YGR157W_misf_G6 [cytoplasm]

5175. YGR157W_COPII_common_ERGLA_Sec12p_Sar1p_Sec23p_Sec24p_Erv29p COPII formation
   YGR157W_COP_coated [endoplasmic reticulum] -> YGR157W_COP_coated [cytoplasm]

5176. YGR157W_COPII_common_ERGLA_Ypt1p_Uso1p_bug1p_Bet3p_Bet5p_Trs20p_Trs23p_Trs31p_Trs33p COPII fusion
   H2O [cytoplasm] + GTP [cytoplasm] + YGR157W_COP_coated [cytoplasm] -> H+ [cytoplasm] + phosphate [cytoplasm] + GDP [cytoplasm] + YGR157W [Golgi]

5177. YGR157W mature LDSV Arf1p Sec3p Sec5p Sec6p Sec8p Sec10p Sec15p Exo70p Exo84p Sec4p Chc1p Clc1p
   H2O [cytoplasm] + GTP [cytoplasm] + YGR157W_mature [Golgi] -> H+ [cytoplasm] + phosphate [cytoplasm] + GDP [cytoplasm] + YGR157W_folding [cell envelope]

5178. r_2488_1_complex_formation
   YGR157W_folding [cell envelope] -> r_2488_1_complex [cytoplasm]

5179. r_2489_1_complex_formation
   YGR157W_folding [cell envelope] -> r_2489_1_complex [cytoplasm]

5180. r_2490_1_complex_formation
   YGR157W_folding [cell envelope] -> r_2490_1_complex [cytoplasm]

5181. r_2491_1_complex_formation
   YGR157W_folding [cell envelope] -> r_2491_1_complex [cytoplasm]

5182. r_2492_1_complex_formation
   YGR157W_folding [cell envelope] -> r_2492_1_complex [cytoplasm]

5183. r_2493_1_complex_formation
   YGR157W_folding [cell envelope] -> r_2493_1_complex [cytoplasm]

5184. r_2494_1_complex_formation
   YGR157W_folding [cell envelope] -> r_2494_1_complex [cytoplasm]

5185. r_2495_1_complex_formation
   YGR157W_folding [cell envelope] -> r_2495_1_complex [cytoplasm]

5186. YGR170W_Post_translation_PSTA_sec_BIP_NEFS_complex
   28 H2O [cytoplasm] + 28 ATP [cytoplasm] + YGR170W_translocate_3 [cytoplasm] -> 28 H+ [cytoplasm] + 28 phosphate [cytoplasm] + 28 ADP [cytoplasm] + YGR170W [endoplasmic reticulum]

5187. YGR170W_Survaliancecplx formation of misfoled protein_Yos9p_Hrd1p_Hrd3p
   8 Ubiquitin_for_Transfer [cytoplasm] + YGR170W_misf_G5 [endoplasmic reticulum] -> 8 Ubiquitin [cytoplasm] + YGR170W_misf_G6 [cytoplasm]

5188. YGR170W_COPII_common_ERGLA_Sec12p_Sar1p_Sec23p_Sec24p_Erv29p COPII formation
   YGR170W_COP_coated [endoplasmic reticulum] -> YGR170W_COP_coated [cytoplasm]

5189. YGR170W_COPII_common_ERGLA_Ypt1p_Uso1p_bug1p_Bet3p_Bet5p_Trs20p_Trs23p_Trs31p_Trs33p COPII fusion
   H2O [cytoplasm] + GTP [cytoplasm] + YGR170W_COP_coated [cytoplasm] -> H+ [cytoplasm] + phosphate [cytoplasm] + GDP [cytoplasm] + YGR170W [Golgi]

5190. Importing YGR171C into m
   YGR171C_peptide [cytoplasm] -> YGR171C_peptide [mitochondrion]

5191. export YGR171C subunit from m
   YGR171C_subunit [mitochondrion] -> YGR171C_subunit [cytoplasm]

5192. YGR175C_Post_translation_PSTA_sec_BIP_NEFS_complex
   12 H2O [cytoplasm] + 12 ATP [cytoplasm] + YGR175C_translocate_3 [cytoplasm] -> 12 H+ [cytoplasm] + 12 phosphate [cytoplasm] + 12 ADP [cytoplasm] + YGR175C [endoplasmic reticulum]

5193. YGR175C_ERADM_sec_Sbh1p_Sss1p_Ssh1p_Cdc48p_Ubx2p_Ufd1p_Npl4p_complex
   8 Ubiquitin_for_Transfer [cytoplasm] + YGR175C_misf_G5 [endoplasmic reticulum] -> 8 Ubiquitin [cytoplasm] + YGR175C_misf_G6 [cytoplasm]

5194. YGR175C_COPII_common_ERGLA_Sec12p_Sar1p_Sec23p_Sec24p_Erv29p COPII formation
   YGR175C_COP_coated [endoplasmic reticulum] -> YGR175C_COP_coated [cytoplasm]

5195. YGR175C_COPII_common_ERGLA_Ypt1p_Uso1p_bug1p_Bet3p_Bet5p_Trs20p_Trs23p_Trs31p_Trs33p COPII fusion
   H2O [cytoplasm] + GTP [cytoplasm] + YGR175C_COP_coated [cytoplasm] -> H+ [cytoplasm] + phosphate [cytoplasm] + GDP [cytoplasm] + YGR175C [Golgi]

5196. YGR175C mature GLER COPI formation Arf1p Gea1p Gea2p Rer1p Erd2p Cop1p Sec26p Sec27p Sec21p Ret2p Sec28p Ret3p
   2 H2O [cytoplasm] + 2 GTP [cytoplasm] + YGR175C_mature [Golgi] -> 2 H+ [cytoplasm] + 2 phosphate [cytoplasm] + 2 GDP [cytoplasm] + YGR175C_mature_COPI_G1 [cytoplasm]

5197. YGR175C mature GLER COPI uncoating and fission Rer1p Ret2p Cop1p Sec27p Sec21p Bet1p
   YGR175C_mature_COPI_G1 [cytoplasm] -> YGR175C_mature [endoplasmic reticulum]

5198. Importing YGR180C into n
   YGR180C_peptide [cytoplasm] -> YGR180C_peptide [nucleus]

5199. export YGR180C subunit from n
   YGR180C_subunit [nucleus] -> YGR180C_subunit [cytoplasm]

5200. Importing YGR183C into m
   YGR183C_peptide [cytoplasm] -> YGR183C_peptide [mitochondrion]

5201. export YGR183C subunit from m
   YGR183C_subunit [mitochondrion] -> YGR183C_subunit [cytoplasm]

5202. YGR191W_Post_translation_PSTA_sec_BIP_NEFS_complex
   15 H2O [cytoplasm] + 15 ATP [cytoplasm] + YGR191W_translocate_3 [cytoplasm] -> 15 H+ [cytoplasm] + 15 phosphate [cytoplasm] + 15 ADP [cytoplasm] + YGR191W [endoplasmic reticulum]

5203. YGR191W_Survaliancecplx formation of misfoled protein_Yos9p_Hrd1p_Hrd3p
   8 Ubiquitin_for_Transfer [cytoplasm] + YGR191W_misf_G5 [endoplasmic reticulum] -> 8 Ubiquitin [cytoplasm] + YGR191W_misf_G6 [cytoplasm]

5204. YGR191W_COPII_common_ERGLA_Sec12p_Sar1p_Sec23p_Sec24p_Erv29p COPII formation
   YGR191W_COP_coated [endoplasmic reticulum] -> YGR191W_COP_coated [cytoplasm]

5205. YGR191W_COPII_common_ERGLA_Ypt1p_Uso1p_bug1p_Bet3p_Bet5p_Trs20p_Trs23p_Trs31p_Trs33p COPII fusion
   H2O [cytoplasm] + GTP [cytoplasm] + YGR191W_COP_coated [cytoplasm] -> H+ [cytoplasm] + phosphate [cytoplasm] + GDP [cytoplasm] + YGR191W [Golgi]

5206. YGR191W mature LDSV Arf1p Sec3p Sec5p Sec6p Sec8p Sec10p Sec15p Exo70p Exo84p Sec4p Chc1p Clc1p
   H2O [cytoplasm] + GTP [cytoplasm] + YGR191W_mature [Golgi] -> H+ [cytoplasm] + phosphate [cytoplasm] + GDP [cytoplasm] + YGR191W_folding [cell envelope]

5207. r_1201_2_fwd_complex_formation
   YGR191W_folding [cell envelope] -> r_1201_2_fwd_complex [cytoplasm]

5208. r_1201_2_rvs_complex_formation
   YGR191W_folding [cell envelope] -> r_1201_2_rvs_complex [cytoplasm]

5209. r_4590_fwd_complex_formation
   YGR191W_folding [cell envelope] -> r_4590_fwd_complex [cytoplasm]

5210. r_4590_rvs_complex_formation
   YGR191W_folding [cell envelope] -> r_4590_rvs_complex [cytoplasm]

5211. r_4592_1_fwd_complex_formation
   YGR191W_folding [cell envelope] -> r_4592_1_fwd_complex [cytoplasm]

5212. r_4592_1_rvs_complex_formation
   YGR191W_folding [cell envelope] -> r_4592_1_rvs_complex [cytoplasm]

5213. Importing YGR193C into m
   YGR193C_peptide [cytoplasm] -> YGR193C_peptide [mitochondrion]

5214. export YGR193C subunit from m
   YGR193C_subunit [mitochondrion] -> YGR193C_subunit [cytoplasm]

5215. Importing YGR208W into n
   YGR208W_peptide [cytoplasm] -> YGR208W_peptide [nucleus]

5216. export YGR208W subunit from n
   YGR208W_subunit [nucleus] -> YGR208W_subunit [cytoplasm]

5217. YGR209C_Post_translation_PSTA_sec_BIP_NEFS_complex
   3 H2O [cytoplasm] + 3 ATP [cytoplasm] + YGR209C_translocate_3 [cytoplasm] -> 3 H+ [cytoplasm] + 3 phosphate [cytoplasm] + 3 ADP [cytoplasm] + YGR209C [endoplasmic reticulum]

5218. YGR209C_DSB_Survaliancecplx formation of misfoled protein_Yos9p_Hrd1p_Hrd3p
   8 Ubiquitin_for_Transfer [cytoplasm] + YGR209C_DSB_misf_G5 [endoplasmic reticulum] -> 8 Ubiquitin [cytoplasm] + YGR209C_DSB_misf_G6 [cytoplasm]

5219. YGR209C_DSB_COPII_common_ERGLA_Sec12p_Sar1p_Sec23p_Sec24p_Erv29p COPII formation
   YGR209C_DSB_COP_coated [endoplasmic reticulum] -> YGR209C_DSB_COP_coated [cytoplasm]

5220. YGR209C_DSB_COPII_common_ERGLA_Ypt1p_Uso1p_bug1p_Bet3p_Bet5p_Trs20p_Trs23p_Trs31p_Trs33p COPII fusion
   H2O [cytoplasm] + GTP [cytoplasm] + YGR209C_DSB_COP_coated [cytoplasm] -> H+ [cytoplasm] + phosphate [cytoplasm] + GDP [cytoplasm] + YGR209C_DSB [Golgi]

5221. YGR209C DSB mature transportFromGolgiToOthercompartment
   YGR209C_DSB_mature [Golgi] -> YGR209C_folding [Golgi membrane]

5222. r_0552_1_complex_formation
   2 YGR209C_folding [Golgi membrane] + 2 YLR109W_folding [cytoplasm] -> r_0552_1_complex [cytoplasm]

5223. r_0883_1_complex_formation
   2 YGR209C_folding [Golgi membrane] + 2 YPR167C_folding [cytoplasm] -> r_0883_1_complex [cytoplasm]

5224. r_0970_complex_formation
   2 YGR209C_folding [Golgi membrane] -> r_0970_complex [cytoplasm]

5225. r_0971_complex_formation
   2 YGR209C_folding [Golgi membrane] -> r_0971_complex [cytoplasm]

5226. r_0972_complex_formation
   2 YGR209C_folding [Golgi membrane] -> r_0972_complex [cytoplasm]

5227. r_0973_complex_formation
   2 YGR209C_folding [Golgi membrane] -> r_0973_complex [cytoplasm]

5228. r_1037_1_complex_formation
   2 YGR209C_folding [Golgi membrane] + YIL010W_folding [nucleus] -> r_1037_1_complex [cytoplasm]

5229. YGR216C_Post_translation_PSTB_sec_Get1_Get2_complex
   YGR216C_translocate_2 [cytoplasm] -> YGR216C [endoplasmic reticulum]

5230. YGR216C_GPI_removes the acyl chain from the inositol_Bst1p
   YGR216C_GPI_G1 [endoplasmic reticulum] -> palmitate [endoplasmic reticulum membrane] + YGR216C_GPI_G2 [endoplasmic reticulum]

5231. YGR216C_GPI_G6_Survaliancecplx formation of misfoled protein_Yos9p_Hrd1p_Hrd3p
   8 Ubiquitin_for_Transfer [cytoplasm] + YGR216C_GPI_G6_misf_G5 [endoplasmic reticulum] -> 8 Ubiquitin [cytoplasm] + YGR216C_GPI_G6_misf_G6 [cytoplasm]

5232. YGR216C_GPI_G6_COPII_GPI_ERGLB_Sec13p_Sec31p_Sec16p_Sed4p_Sec5p_Sec17p COPII formation
   YGR216C_GPI_G6_GPI_G1_COP [endoplasmic reticulum] -> YGR216C_GPI_G6_GPI_G2_COP [cytoplasm]

5233. YGR216C_GPI_G6_COPII_GPI_ERGLB_Ypt1p_Uso1p_bug1p_Bet3p_Bet5p_Trs20p_Trs23p_Trs31p_Trs33p COPII fusion
   H2O [cytoplasm] + GTP [cytoplasm] + YGR216C_GPI_G6_GPI_G2_COP [cytoplasm] -> H+ [cytoplasm] + phosphate [cytoplasm] + GDP [cytoplasm] + YGR216C_GPI_G6 [Golgi]

5234. YGR216C GPI G6 mature transportFromGolgiToOthercompartment
   YGR216C_GPI_G6_mature [Golgi] -> YGR216C_folding [cytoplasm]

5235. YGR227W_Post_translation_PSTA_sec_BIP_NEFS_complex
   13 H2O [cytoplasm] + 13 ATP [cytoplasm] + YGR227W_translocate_3 [cytoplasm] -> 13 H+ [cytoplasm] + 13 phosphate [cytoplasm] + 13 ADP [cytoplasm] + YGR227W [endoplasmic reticulum]

5236. YGR227W M9 ERADM sec Sbh1p Sss1p Ssh1p Cdc48p Ubx2p Ufd1p Npl4p complex
   8 Ubiquitin_for_Transfer [cytoplasm] + YGR227W_M9_misf_G5 [endoplasmic reticulum] -> 8 Ubiquitin [cytoplasm] + YGR227W_M9_misf_G6 [cytoplasm]

5237. YGR227W M9 ERAD sec Dsk2p Rad23p Png1p Uba1p complex
   YGR227W_M9_misf_G6 [cytoplasm] -> 6 N-acetyl-alpha-D-glucosamine 1-phosphate [cytoplasm] + 21 D-mannose [endoplasmic reticulum] + YGR227W_misfolding [cytoplasm]

5238. YGR227W_M8_COPII_common_ERGLA_Sec12p_Sar1p_Sec23p_Sec24p_Erv29p COPII formation
   YGR227W_M8_COP_coated [endoplasmic reticulum] -> YGR227W_M8_COP_coated [cytoplasm]

5239. YGR227W_M8_COPII_common_ERGLA_Ypt1p_Uso1p_bug1p_Bet3p_Bet5p_Trs20p_Trs23p_Trs31p_Trs33p COPII fusion
   H2O [cytoplasm] + GTP [cytoplasm] + YGR227W_M8_COP_coated [cytoplasm] -> H+ [cytoplasm] + phosphate [cytoplasm] + GDP [cytoplasm] + YGR227W_M8 [Golgi]

5240. YGR227W M8 GNG G4 mature GLER COPI formation Arf1p Gea1p Gea2p Rer1p Erd2p Cop1p Sec26p Sec27p Sec21p Ret2p Sec28p Ret3p
   2 H2O [cytoplasm] + 2 GTP [cytoplasm] + YGR227W_M8_GNG_G4_mature [Golgi] -> 2 H+ [cytoplasm] + 2 phosphate [cytoplasm] + 2 GDP [cytoplasm] + YGR227W_M8_GNG_G4_mature_COPI_G1 [cytoplasm]

5241. YGR227W M8 GNG G4 mature GLER COPI uncoating and fission Rer1p Ret2p Cop1p Sec27p Sec21p Bet1p
   YGR227W_M8_GNG_G4_mature_COPI_G1 [cytoplasm] -> YGR227W_mature [endoplasmic reticulum]

5242. YGR227W_M8_GNG_G4_mature_GLER3_final demand
   YGR227W_mature [endoplasmic reticulum] -> YGR227W_folding [endoplasmic reticulum membrane]

5243. r_4253_fwd_complex_formation
   YGR227W_folding [endoplasmic reticulum membrane] -> r_4253_fwd_complex [cytoplasm]

5244. r_4253_rvs_complex_formation
   YGR227W_folding [endoplasmic reticulum membrane] -> r_4253_rvs_complex [cytoplasm]

5245. r_4690_complex_formation
   YGR227W_folding [endoplasmic reticulum membrane] -> r_4690_complex [cytoplasm]

5246. Importing YGR243W into m
   YGR243W_peptide [cytoplasm] -> YGR243W_peptide [mitochondrion]

5247. export YGR243W subunit from m
   YGR243W_subunit [mitochondrion] -> YGR243W_subunit [cytoplasm]

5248. Importing YGR244C into m
   YGR244C_peptide [cytoplasm] -> YGR244C_peptide [mitochondrion]

5249. export YGR244C subunit from m
   YGR244C_subunit [mitochondrion] -> YGR244C_subunit [cytoplasm]

5250. YGR247W_Post_translation_PSTA_sec_BIP_NEFS_complex
   6 H2O [cytoplasm] + 6 ATP [cytoplasm] + YGR247W_translocate_3 [cytoplasm] -> 6 H+ [cytoplasm] + 6 phosphate [cytoplasm] + 6 ADP [cytoplasm] + YGR247W [endoplasmic reticulum]

5251. YGR247W_Survaliancecplx formation of misfoled protein_Yos9p_Hrd1p_Hrd3p
   8 Ubiquitin_for_Transfer [cytoplasm] + YGR247W_misf_G5 [endoplasmic reticulum] -> 8 Ubiquitin [cytoplasm] + YGR247W_misf_G6 [cytoplasm]

5252. YGR247W_COPII_common_ERGLA_Sec12p_Sar1p_Sec23p_Sec24p_Erv29p COPII formation
   YGR247W_COP_coated [endoplasmic reticulum] -> YGR247W_COP_coated [cytoplasm]

5253. YGR247W_COPII_common_ERGLA_Ypt1p_Uso1p_bug1p_Bet3p_Bet5p_Trs20p_Trs23p_Trs31p_Trs33p COPII fusion
   H2O [cytoplasm] + GTP [cytoplasm] + YGR247W_COP_coated [cytoplasm] -> H+ [cytoplasm] + phosphate [cytoplasm] + GDP [cytoplasm] + YGR247W [Golgi]

5254. Importing YGR255C into m
   YGR255C_peptide [cytoplasm] -> YGR255C_peptide [mitochondrion]

5255. export YGR255C subunit from m
   YGR255C_subunit [mitochondrion] -> YGR255C_subunit [cytoplasm]

5256. YGR260W_Post_translation_PSTA_sec_BIP_NEFS_complex
   13 H2O [cytoplasm] + 13 ATP [cytoplasm] + YGR260W_translocate_3 [cytoplasm] -> 13 H+ [cytoplasm] + 13 phosphate [cytoplasm] + 13 ADP [cytoplasm] + YGR260W [endoplasmic reticulum]

5257. YGR260W_Survaliancecplx formation of misfoled protein_Yos9p_Hrd1p_Hrd3p
   8 Ubiquitin_for_Transfer [cytoplasm] + YGR260W_misf_G5 [endoplasmic reticulum] -> 8 Ubiquitin [cytoplasm] + YGR260W_misf_G6 [cytoplasm]

5258. YGR260W_COPII_common_ERGLA_Sec12p_Sar1p_Sec23p_Sec24p_Erv29p COPII formation
   YGR260W_COP_coated [endoplasmic reticulum] -> YGR260W_COP_coated [cytoplasm]

5259. YGR260W_COPII_common_ERGLA_Ypt1p_Uso1p_bug1p_Bet3p_Bet5p_Trs20p_Trs23p_Trs31p_Trs33p COPII fusion
   H2O [cytoplasm] + GTP [cytoplasm] + YGR260W_COP_coated [cytoplasm] -> H+ [cytoplasm] + phosphate [cytoplasm] + GDP [cytoplasm] + YGR260W [Golgi]

5260. YGR260W mature LDSV Arf1p Sec3p Sec5p Sec6p Sec8p Sec10p Sec15p Exo70p Exo84p Sec4p Chc1p Clc1p
   H2O [cytoplasm] + GTP [cytoplasm] + YGR260W_mature [Golgi] -> H+ [cytoplasm] + phosphate [cytoplasm] + GDP [cytoplasm] + YGR260W_folding [cell envelope]

5261. r_1235_fwd_complex_formation
   YGR260W_folding [cell envelope] -> r_1235_fwd_complex [cytoplasm]

5262. r_1235_rvs_complex_formation
   YGR260W_folding [cell envelope] -> r_1235_rvs_complex [cytoplasm]

5263. Importing YGR267C into n
   YGR267C_peptide [cytoplasm] -> YGR267C_peptide [nucleus]

5264. export YGR267C subunit from n
   YGR267C_subunit [nucleus] -> YGR267C_subunit [cytoplasm]

5265. YGR282C Signal peptidase
   H2O [cytoplasm] + YGR282C_translocate_3 [cytoplasm] -> YGR282C [endoplasmic reticulum] + YGR282C_sp [endoplasmic reticulum]

5266. YGR282C_export sp to cytosol
   YGR282C_sp [endoplasmic reticulum] -> YGR282C_sp [cytoplasm]

5267. YGR282C_M9_Survaliancecplx formation of misfoled protein_Yos9p_Hrd1p_Hrd3p
   8 Ubiquitin_for_Transfer [cytoplasm] + YGR282C_M9_misf_G5 [endoplasmic reticulum] -> 8 Ubiquitin [cytoplasm] + YGR282C_M9_misf_G6 [cytoplasm]

5268. YGR282C M9 ERAD sec Dsk2p Rad23p Png1p Uba1p complex
   YGR282C_M9_misf_G6 [cytoplasm] -> 4 N-acetyl-alpha-D-glucosamine 1-phosphate [cytoplasm] + 14 D-mannose [endoplasmic reticulum] + YGR282C_misfolding [cytoplasm]

5269. YGR282C_M8_COPII_common_ERGLA_Sec12p_Sar1p_Sec23p_Sec24p_Erv29p COPII formation
   YGR282C_M8_COP_coated [endoplasmic reticulum] -> YGR282C_M8_COP_coated [cytoplasm]

5270. YGR282C_M8_COPII_common_ERGLA_Ypt1p_Uso1p_bug1p_Bet3p_Bet5p_Trs20p_Trs23p_Trs31p_Trs33p COPII fusion
   H2O [cytoplasm] + GTP [cytoplasm] + YGR282C_M8_COP_coated [cytoplasm] -> H+ [cytoplasm] + phosphate [cytoplasm] + GDP [cytoplasm] + YGR282C_M8 [Golgi]

5271. YGR282C M8 GNG G4 mature HDSVI Arf1p Pep12p Swa2p Chc1p Clc1p Apl4p Apl2p Apm1p Aps1p
   H2O [cytoplasm] + GTP [cytoplasm] + YGR282C_M8_GNG_G4_mature [Golgi] -> H+ [cytoplasm] + phosphate [cytoplasm] + GDP [cytoplasm] + YGR282C_M8_GNG_G4_mature [cell envelope]

5272. YGR282C M8 GNG G4 mature HDSVII Vps1p Chc1p Clc1p
   H2O [cytoplasm] + GTP [cytoplasm] + YGR282C_M8_GNG_G4_mature [cell envelope] -> H+ [cytoplasm] + phosphate [cytoplasm] + GDP [cytoplasm] + YGR282C_folding [extracellular]

5273. r_0370_2_complex_formation
   YGR282C_folding [extracellular] -> r_0370_2_complex [cytoplasm]

5274. Importing YGR286C into m
   YGR286C_peptide [cytoplasm] -> YGR286C_peptide [mitochondrion]

5275. export YGR286C subunit from m
   YGR286C_subunit [mitochondrion] -> YGR286C_subunit [cytoplasm]

5276. Importing YGR287C into m
   YGR287C_peptide [cytoplasm] -> YGR287C_peptide [mitochondrion]

5277. export YGR287C subunit from m
   YGR287C_subunit [mitochondrion] -> YGR287C_subunit [cytoplasm]

5278. YGR289C_Post_translation_PSTA_sec_BIP_NEFS_complex
   15 H2O [cytoplasm] + 15 ATP [cytoplasm] + YGR289C_translocate_3 [cytoplasm] -> 15 H+ [cytoplasm] + 15 phosphate [cytoplasm] + 15 ADP [cytoplasm] + YGR289C [endoplasmic reticulum]

5279. YGR289C_M9_Survaliancecplx formation of misfoled protein_Yos9p_Hrd1p_Hrd3p
   8 Ubiquitin_for_Transfer [cytoplasm] + YGR289C_M9_misf_G5 [endoplasmic reticulum] -> 8 Ubiquitin [cytoplasm] + YGR289C_M9_misf_G6 [cytoplasm]

5280. YGR289C M9 ERAD sec Dsk2p Rad23p Png1p Uba1p complex
   YGR289C_M9_misf_G6 [cytoplasm] -> 2 N-acetyl-alpha-D-glucosamine 1-phosphate [cytoplasm] + 7 D-mannose [endoplasmic reticulum] + YGR289C_misfolding [cytoplasm]

5281. YGR289C_M8_COPII_common_ERGLA_Sec12p_Sar1p_Sec23p_Sec24p_Erv29p COPII formation
   YGR289C_M8_COP_coated [endoplasmic reticulum] -> YGR289C_M8_COP_coated [cytoplasm]

5282. YGR289C_M8_COPII_common_ERGLA_Ypt1p_Uso1p_bug1p_Bet3p_Bet5p_Trs20p_Trs23p_Trs31p_Trs33p COPII fusion
   H2O [cytoplasm] + GTP [cytoplasm] + YGR289C_M8_COP_coated [cytoplasm] -> H+ [cytoplasm] + phosphate [cytoplasm] + GDP [cytoplasm] + YGR289C_M8 [Golgi]

5283. YGR289C M8 GNG G4 mature LDSV Arf1p Sec3p Sec5p Sec6p Sec8p Sec10p Sec15p Exo70p Exo84p Sec4p Chc1p Clc1p
   H2O [cytoplasm] + GTP [cytoplasm] + YGR289C_M8_GNG_G4_mature [Golgi] -> H+ [cytoplasm] + phosphate [cytoplasm] + GDP [cytoplasm] + YGR289C_folding [cell envelope]

5284. r_1227_3_complex_formation
   YGR289C_folding [cell envelope] -> r_1227_3_complex [cytoplasm]

5285. r_2079_fwd_complex_formation
   YGR289C_folding [cell envelope] -> r_2079_fwd_complex [cytoplasm]

5286. r_2079_rvs_complex_formation
   YGR289C_folding [cell envelope] -> r_2079_rvs_complex [cytoplasm]

5287. YGR292W_Post_translation_PSTA_sec_BIP_NEFS_complex
   15 H2O [cytoplasm] + 15 ATP [cytoplasm] + YGR292W_translocate_3 [cytoplasm] -> 15 H+ [cytoplasm] + 15 phosphate [cytoplasm] + 15 ADP [cytoplasm] + YGR292W [endoplasmic reticulum]

5288. YGR292W_Survaliancecplx formation of misfoled protein_Yos9p_Hrd1p_Hrd3p
   8 Ubiquitin_for_Transfer [cytoplasm] + YGR292W_misf_G5 [endoplasmic reticulum] -> 8 Ubiquitin [cytoplasm] + YGR292W_misf_G6 [cytoplasm]

5289. YGR292W_COPII_common_ERGLA_Sec12p_Sar1p_Sec23p_Sec24p_Erv29p COPII formation
   YGR292W_COP_coated [endoplasmic reticulum] -> YGR292W_COP_coated [cytoplasm]

5290. YGR292W_COPII_common_ERGLA_Ypt1p_Uso1p_bug1p_Bet3p_Bet5p_Trs20p_Trs23p_Trs31p_Trs33p COPII fusion
   H2O [cytoplasm] + GTP [cytoplasm] + YGR292W_COP_coated [cytoplasm] -> H+ [cytoplasm] + phosphate [cytoplasm] + GDP [cytoplasm] + YGR292W [Golgi]

5291. YGR292W mature LDSV Arf1p Sec3p Sec5p Sec6p Sec8p Sec10p Sec15p Exo70p Exo84p Sec4p Chc1p Clc1p
   H2O [cytoplasm] + GTP [cytoplasm] + YGR292W_mature [Golgi] -> H+ [cytoplasm] + phosphate [cytoplasm] + GDP [cytoplasm] + YGR292W_folding [cell envelope]

5292. r_0198_3_complex_formation
   YGR292W_folding [cell envelope] -> r_0198_3_complex [cytoplasm]

5293. YHL003C_Post_translation_PSTA_sec_BIP_NEFS_complex
   10 H2O [cytoplasm] + 10 ATP [cytoplasm] + YHL003C_translocate_3 [cytoplasm] -> 10 H+ [cytoplasm] + 10 phosphate [cytoplasm] + 10 ADP [cytoplasm] + YHL003C [endoplasmic reticulum]

5294. YHL003C M9 ERADM sec Sbh1p Sss1p Ssh1p Cdc48p Ubx2p Ufd1p Npl4p complex
   8 Ubiquitin_for_Transfer [cytoplasm] + YHL003C_M9_misf_G5 [endoplasmic reticulum] -> 8 Ubiquitin [cytoplasm] + YHL003C_M9_misf_G6 [cytoplasm]

5295. YHL003C M9 ERAD sec Dsk2p Rad23p Png1p Uba1p complex
   YHL003C_M9_misf_G6 [cytoplasm] -> 2 N-acetyl-alpha-D-glucosamine 1-phosphate [cytoplasm] + 7 D-mannose [endoplasmic reticulum] + YHL003C_misfolding [cytoplasm]

5296. YHL003C_M8_COPII_common_ERGLA_Sec12p_Sar1p_Sec23p_Sec24p_Erv29p COPII formation
   YHL003C_M8_COP_coated [endoplasmic reticulum] -> YHL003C_M8_COP_coated [cytoplasm]

5297. YHL003C_M8_COPII_common_ERGLA_Ypt1p_Uso1p_bug1p_Bet3p_Bet5p_Trs20p_Trs23p_Trs31p_Trs33p COPII fusion
   H2O [cytoplasm] + GTP [cytoplasm] + YHL003C_M8_COP_coated [cytoplasm] -> H+ [cytoplasm] + phosphate [cytoplasm] + GDP [cytoplasm] + YHL003C_M8 [Golgi]

5298. YHL003C M8 GNG G4 mature GLER COPI formation Arf1p Gea1p Gea2p Rer1p Erd2p Cop1p Sec26p Sec27p Sec21p Ret2p Sec28p Ret3p
   2 H2O [cytoplasm] + 2 GTP [cytoplasm] + YHL003C_M8_GNG_G4_mature [Golgi] -> 2 H+ [cytoplasm] + 2 phosphate [cytoplasm] + 2 GDP [cytoplasm] + YHL003C_M8_GNG_G4_mature_COPI_G1 [cytoplasm]

5299. YHL003C M8 GNG G4 mature GLER COPI uncoating and fission Rer1p Ret2p Cop1p Sec27p Sec21p Bet1p
   YHL003C_M8_GNG_G4_mature_COPI_G1 [cytoplasm] -> YHL003C_mature [endoplasmic reticulum]

5300. YHL003C_M8_GNG_G4_mature_GLER3_final demand
   YHL003C_mature [endoplasmic reticulum] -> YHL003C_folding [endoplasmic reticulum membrane]

5301. r_0263_1_complex_formation
   YHL003C_folding [endoplasmic reticulum membrane] + YMR298W_folding [endoplasmic reticulum membrane] -> r_0263_1_complex [cytoplasm]

5302. r_0264_1_complex_formation
   YHL003C_folding [endoplasmic reticulum membrane] + YMR298W_folding [endoplasmic reticulum membrane] -> r_0264_1_complex [cytoplasm]

5303. r_0265_1_complex_formation
   YHL003C_folding [endoplasmic reticulum membrane] + YMR298W_folding [endoplasmic reticulum membrane] -> r_0265_1_complex [cytoplasm]

5304. r_0266_1_complex_formation
   YHL003C_folding [endoplasmic reticulum membrane] + YMR298W_folding [endoplasmic reticulum membrane] -> r_0266_1_complex [cytoplasm]

5305. YHL016C Signal peptidase
   H2O [cytoplasm] + YHL016C_translocate_3 [cytoplasm] -> YHL016C [endoplasmic reticulum] + YHL016C_sp [endoplasmic reticulum]

5306. YHL016C_export sp to cytosol
   YHL016C_sp [endoplasmic reticulum] -> YHL016C_sp [cytoplasm]

5307. YHL016C_Survaliancecplx formation of misfoled protein_Yos9p_Hrd1p_Hrd3p
   8 Ubiquitin_for_Transfer [cytoplasm] + YHL016C_misf_G5 [endoplasmic reticulum] -> 8 Ubiquitin [cytoplasm] + YHL016C_misf_G6 [cytoplasm]

5308. YHL016C_COPII_common_ERGLA_Sec12p_Sar1p_Sec23p_Sec24p_Erv29p COPII formation
   YHL016C_COP_coated [endoplasmic reticulum] -> YHL016C_COP_coated [cytoplasm]

5309. YHL016C_COPII_common_ERGLA_Ypt1p_Uso1p_bug1p_Bet3p_Bet5p_Trs20p_Trs23p_Trs31p_Trs33p COPII fusion
   H2O [cytoplasm] + GTP [cytoplasm] + YHL016C_COP_coated [cytoplasm] -> H+ [cytoplasm] + phosphate [cytoplasm] + GDP [cytoplasm] + YHL016C [Golgi]

5310. YHL016C mature LDSV Arf1p Sec3p Sec5p Sec6p Sec8p Sec10p Sec15p Exo70p Exo84p Sec4p Chc1p Clc1p
   H2O [cytoplasm] + GTP [cytoplasm] + YHL016C_mature [Golgi] -> H+ [cytoplasm] + phosphate [cytoplasm] + GDP [cytoplasm] + YHL016C_folding [cell envelope]